De Novo Triacylglycerol Biosynthesis TG(22:0/17:0/15:0) (SMP0108434, PW109476)

Organism: Bos taurus
Category: Metabolite Pathway / Metabolic
Propagated by homology from SMP0026568

Description:
A triglyceride (TG, triacylglycerol, TAG, or triacylglyceride) is an ester derived from glycerol and three fatty acids. Triglycerides are the main constituents of body fat in humans and other animals, as well as vegetable fat. They are also present in the blood to enable the bidirectional transference of adipose fat and blood glucose from the liver, and are a major component of human skin oils (Wikipedia). De novo biosynthesis of triglycerides is also known as the phosphatidic acid pathway, and it is mainly associated with the liver and adipose tissue. All membrane-localized enzymes are coloured dark green in the image. First, dihydroxyacetone phosphate (or glycerone phosphate) from glycolysis is used by the cytosolic enzyme glycerol-3-phosphate dehydrogenase [NAD(+)] to synthesize sn-glycerol 3-phosphate. Second, the mitochondrial outer membrane enzyme glycerol-3-phosphate acyltransferase esterifies an acyl-group to the sn-1 position of sn-glycerol 3-phosphate to form 1-acyl-sn-glycerol 3-phosphate (lysophosphatidic acid or LPA). The next three steps are localized to the endoplasmic reticulum membrane. The enzyme 1-acyl-sn-glycerol-3-phosphate acyltransferase converts LPA into phosphatidic acid (1,2-diacyl-sn-glycerol 3-phosphate) by esterifying an acyl-group to the sn-2 position of the glycerol backbone. Next, magnesium-dependent phosphatidate phosphatase catalyzes the conversion of phosphatidic acid into diacylglycerol. Last, the enzyme diacylglycerol O-acyltransferase synthesizes triacylglycerol from diacylglycerol and a fatty acyl-CoA.

Reactions and transport:
1. NADH + Dihydroxyacetone phosphate + Hydrogen Ion => NAD + Glycerol 3-phosphate; enzyme: Glycerol-3-phosphate dehydrogenase [NAD(+)], cytoplasmic (GPD1)
2. Docosanoyl-CoA + Glycerol 3-phosphate => Coenzyme A + LPA(22:0/0:0); enzyme: Dihydroxyacetone phosphate acyltransferase (GNPAT)
3. Transport: LPA(22:0/0:0) [Mitochondrial Outer Membrane] => LPA(22:0/0:0) [Endoplasmic Reticulum Membrane]
4. Heptadecanoyl-CoA + LPA(22:0/0:0) => Coenzyme A + PA(22:0/17:0); enzyme: 1-acyl-sn-glycerol-3-phosphate acyltransferase alpha (AGPAT1)
5. Water + PA(22:0/17:0) => Phosphate + DG(22:0/17:0/0:0); enzyme: Lipin 1 (LPIN1)
6. Pentadecanoyl-CoA + DG(22:0/17:0/0:0) => TG(22:0/17:0/15:0) + Coenzyme A; enzyme: Diacylglycerol O-acyltransferase 1 (DGAT1)

Linked pathways:
Glycolysis via Dihydroxyacetone phosphate

Proteins:
Glycerol-3-phosphate dehydrogenase [NAD(+)], cytoplasmic (GPD1, Q5EA88); Dihydroxyacetone phosphate acyltransferase (GNPAT, A4IF87); Lipin 1 (LPIN1, E1BPE8); Diacylglycerol O-acyltransferase 1 (DGAT1, Q8MK44); 1-acyl-sn-glycerol-3-phosphate acyltransferase alpha (AGPAT1, Q95JH2)

Metabolites:
Coenzyme A; DG(22:0/17:0/0:0); Dihydroxyacetone phosphate; Docosanoyl-CoA; Glycerol 3-phosphate; Heptadecanoyl-CoA; Hydrogen Ion; LPA(22:0/0:0); NAD; NADH; PA(22:0/17:0); Pentadecanoyl-CoA; Phosphate; TG(22:0/17:0/15:0); Water

References:
PMID 8944226, PMID 16305752, PMID 11860120, PMID 19393038, PMID 11827942, PMID 12077321